Exchange/demand reaction in Escherichia coli C 34666
Subsystem of AGORA2 Escherichia coli C 34666, a genome-scale metabolic model of Escherichia coli C 34666, version 2.01. It holds 587 reactions and 119 genes.

1. Demand for ATP, Cytosolic (DM_atp_c_)
   ATP + Water => ADP + proton + hydrogenphosphate  (cytosol)

2. DNA replication (dreplication)
   => DNA replication  (cytosol)
   Genes: ECC34666_RS07310 and unknown gene and ECC34666_RS16915 and ECC34666_RS02650 and unknown genes and ECC34666_RS19985 and (WP_000126661.1 or ECC34666_RS17830 or ECC34666_RS28395 or ECC34666_RS02010) and unknown gene and ECC34666_RS03765 and ECC34666_RS03770 and unknown genes and ECC34666_RS10315 and ECC34666_RS07250 and unknown gene and (WP_001494578.1 or ECC34666_RS03780) and (ECC34666_RS07090 or WP_003957630.1 or WP_000710156.1) and ECC34666_RS20770 and (ECC34666_RS15940 or WP_003955190.1) and (WP_001677192.1_A or WP_001677192.1_B or WP_001281225.1 or ECC34666_RS11245) and ECC34666_RS03235 and ECC34666_RS21945

3. Protein biosynthesis (pbiosynthesis)
   => Protein biosynthesis  (cytosol)
   Genes: ECC34666_RS02405 and ECC34666_RS14110 and ECC34666_RS05920 and ECC34666_RS05870 and ECC34666_RS05950 and unknown gene and ECC34666_RS05925 and (ECC34666_RS21590 or ECC34666_RS02645) and ECC34666_RS13725 and ECC34666_RS05725 and unknown gene and ECC34666_RS11810 and ECC34666_RS04520 and ECC34666_RS20525 and ECC34666_RS06205 and ECC34666_RS07095 and ECC34666_RS13710 and ECC34666_RS08990 and ECC34666_RS02410 and ECC34666_RS05865 and ECC34666_RS01270 and ECC34666_RS04120 and unknown gene and ECC34666_RS22710 and ECC34666_RS0126015 and ECC34666_RS05940 and ECC34666_RS05855 and ECC34666_RS05890 and (ECC34666_RS07985 or ECC34666_RS01640) and ECC34666_RS12905 and ECC34666_RS06500 and ECC34666_RS05875 and ECC34666_RS03760 and ECC34666_RS06210 and ECC34666_RS13720 and ECC34666_RS18375 and ECC34666_RS09820 and ECC34666_RS05945 and ECC34666_RS06405 and ECC34666_RS05885 and ECC34666_RS22020 and ECC34666_RS05835 and ECC34666_RS13010 and ECC34666_RS05915 and ECC34666_RS09300 and ECC34666_RS05845 and ECC34666_RS05830 and (ECC34666_RS28995 or ECC34666_RS05995 or ECC34666_RS0127460 or WP_001375336.1 or WP_032244718.1) and ECC34666_RS13715 and ECC34666_RS05895 and ECC34666_RS05515 and ECC34666_RS05860 and ECC34666_RS02400 and ECC34666_RS06400 and ECC34666_RS16965 and ECC34666_RS19975 and ECC34666_RS05850 and ECC34666_RS05905 and ECC34666_RS05910 and ECC34666_RS04125 and ECC34666_RS05900 and ECC34666_RS21925 and ECC34666_RS04525 and (ECC34666_RS05935 or ECC34666_RS21595) and ECC34666_RS0127820 and ECC34666_RS00910 and ECC34666_RS10395 and ECC34666_RS01260 and ECC34666_RS05840 and ECC34666_RS05720 and ECC34666_RS09285 and ECC34666_RS05880 and ECC34666_RS13730 and unknown gene and ECC34666_RS01265 and ECC34666_RS05960 and ECC34666_RS18560

4. RNA transcription (rtranscription)
   => RNA transcription  (cytosol)
   Genes: ECC34666_RS10690 and unknown gene and ECC34666_RS07140 and ECC34666_RS09565 and (ECC34666_RS03755 or WP_000239730.1) and (ECC34666_RS07085 or WP_001615212.1) and ECC34666_RS09295 and unknown genes and ECC34666_RS02395 and ECC34666_RS05955 and (ECC34666_RS06480 or WP_001031057.1) and ECC34666_RS02390

Boundary reactions, cytosol, leaves the system: 4-Hydroxy-benzyl alcohol; 5-deoxyribose; 5-Methylthio-D-ribose; S-Adenosyl-4-methylthio-2-oxobutanoate; glycolaldehyde; Hydroquinone; Sodium; Biotin; 5-Deoxyadenosine; glycine betaine; KDO(2)-lipid IV(A) with laurate; [ThiS protein].

Boundary reactions, cytosol, both ways: 4,5-dihydroxy-2,3-pentanedione; Produced biomass; 5,6-Dimethylbenzimidazole; Sulfur; Thiocarboxy-[ThiS protein].

Boundary reactions, extracellular space, both ways: 1,5-Diaminopentane; 1-hydroxy S-ibuprofen; 1-hydroxy S-ibuprofen-glucuronide; 1-OH-midazolam-glucuronide; 1-OH-midazolam; 2-Dehydro-3-deoxy-D-gluconate; 2-Demethylmenaquinone 8; 2-hydroxy-atorvastatin-acid / ortho-hydroxy-atorvastatin acid; 2-hydroxy-atorvastatin-acyl-glucuronide; 2-hydroxy-atorvastatin-lactone / ortho-hydroxy-atorvastatin lactone; 2-hydroxy-atorvastatin-lactone-glucuronide; 2-hydroxy-S-ibuprofen; 2-hydroxy S-ibuprofen-glucuronide; 2-Hydroxyphenylacetate; 2-Oxobutanoate; 2-Hydroxycarbamazepine; 2-Hydroxy Carbamazepine Glucuronide; 2-Hydroxymetronidazole; 2-Hydroxymetronidazole Glucuronide; (3,4-dihydroxyphenyl)acetate; L-dopa; 3-hydroxy S-ibuprofen; 3-hydroxy S-ibuprofen-glucuronide; 3-Hydroxyphenylacetate; 3-methoxy-acetaminophen; 3-Hydroxycarbamazepine; 3-Hydroxy Carbamazepine Glucuronide; 3-Hydroxydesloratadine; 3-Hydroxydesloratadine Glucuronide; 3-Hydroxy N-Desethylamiodarone (3-Hydroxy_MDEA) (M8); 3-Hydroxy N-Desethylamiodarone Glucuronide (3-Hydroxy_MDEA_Glc) (M15); 3-Hydroxymorphinan; 3-Hydroxymorphinan O-Glucuronide; 4-Aminobutanoate; 4-Aminobenzoate; 4-Dehydroxytempol; 4-Dehydroxytempol 1-O-Glucuronide; 4-OH-midazolam-glucuronide; (4-hydroxyphenyl)acetaldehyde; 4-Hydroxydiclofenac; 4-Hydroxydiclofenac Glucuronide; 4-Hydroxybenzyl Ketoprofen; 4-Hydroxybenzyl Ketoprofen Glucuronide; 4-Hydroxy Levamisole (M1); 4-Hydroxy Levamisole Glucuronide; 4-Hydroxymethamphetamine; 4-Hydroxymethamphetamine Glucuronide; 4-Hydroxypropanolol; 4-Hydroxypropranolol Glucuronide; 4-Hydroxytriazolam; 4-Hydroxy Triazolam Glucuronide; 4-Hydroxyvoriconazole; 4-Hydroxyvoriconazole Glucuronide; 4-OH-midazolam; 5-Aminosalicylic Acid (Mesalamine); 5-Fluorouracil; 5-Methyltetrahydrofolate; 5-Hydroxy-Sulfapyridine; 5-Hydroxy-Sulfapyridine-O-Glucuronide; 5-hydroxy-fluvastatin; 5-hydroxy-fluvastatin-glucuronide; 6-beta-OH-gliclazide; 6-beta-OH-gliclazide-glucuronide; 6-hydroxy-fluvastatin; 6-hydroxy-fluvastatin-glucuronide; 7-Aminoclonazepam; 7-beta-OH-gliclazide; 7-beta-OH-gliclazide-glucuronide; 7-Dehydrochenodeoxycholate; 3alpha,12alpha-Dihydroxy-7-oxo-5beta-cholanate; 7-hydroxy-Efavirenz; 7-hydroxy-Efavirenz Glucuronide; 8,14-Dihydroxyefavirenz; 8,14-Dihydroxyefavirenz Glucuronide; 8-hydroxy-Efavirenz; 8-hydroxy-Efavirenz Glucuronide; chenodeoxycholate; L-cysteate(1-); N-Hydroxylated Phenacetin; N-Hydroxylated Phenacetin Glucuronide; R-6-Hydroxywarfarin; R-6-Hydroxywarfarin Glucuronate; R-7-Hydroxywarfarin; R-7-Hydroxy Warfarin Glucuronate; R-8-Hydroxywarfarin; R-8-Hydroxywarfarin Glucuronate; S-4-Hydroxywarfarin; S-4-Hydroxywarfarin Glucuronate; S-6-Hydroxywarfarin; S-6-Hydroxywarfarin Glucuronate; Acetate; N-Acetyl-5-Aminosalicylic Acid; Acetyl 4-Aminobenzoylglycine; Acetyl 4-Aminobenzoylglycine Glucuronide; Acetoacetate; Acetaldehyde; N-acetyl-D-glucosamine; N-Acetylisoniazid; acetaminophen/ paracetamol; Acetaminophen Glucuronide; Acetaminophen glucuronide; Adenosine; Adenosylcobalamin; 2-Oxoglutarate; D-alanine; L-alanine; L-alanyl-L-aspartate; L-alanyl-L-glutamine; L-alanyl-L-glutamate; L-alanylglycine; L-alanyl-L-histidine; L-alanyl-L-leucine; L-alanyl-L-threonine; Allantoin; 4-Hydroxyalprazolam; 4-Hydroxyalprazolam Glucuronide; Alpha-Hydroxyalprazolam; Alpha-Hydroxyalprazolam Glucuronide; Desmethylalfentanil (AM14); Desmethylalfentanil Glucuronide (AM14 Glucuronide); AM1c (cyclosporine); AM1c-glucuronide (cyclosporine); N-(4-Hydroxyphenyl)Propanamide (AM5); N-(4-Hydroxyphenyl)Propanamide Glucuronide (AM5 Glucuronide); Desmethylnoralfentanil (AM6); Desmethylnoralfentanil Glucuronide (AM6 Glucuronide); Amiodarone; Carboxylamiodarone (M12); Carboxylamiodarone Glucuronide (M19); Amiodarone Glucuronide (M16); 4-Aminobenzoylglycine; 4-Aminobenzoylglycine Glucuronide; Oxidation Product Of M3 M6; Amantadine M6 Glucuronide; 7-Amino Nitrozepam; L-arabinose; Arbutin; L-arginine; L-asparagine; arsenite; arsenate; L-aspartate; atorvastatin-acid; atorvastatin-acyl-glucuronide / G2; atorvastatin-ether-glucuronide -G1; atorvastatin-lactone; atorvastatin-lactone-ether-glucuronide / G3; (Bis-(P-Hydroxyphenyl)-Pyridyl-2-Methane; Bis-(P-Hydroxy-Phenyl)-Pyridyl-2-Methane Glucuronide; BILR 355.

Boundary reactions, extracellular space, both ways: BILR M10; BILR M12; BILR M14; BILR M15; BILR M16; BILR M7; Bosentan; Bosentan Glucuronide; Biotin; Butyrate; butanesulfonate; benzoate; Benzoic Acid Glucuronide; Benzamide; calcium(2+); S-carboxy ibuprofen; S-carboxy ibuprofen glucuronide; Cob(I)alamin; Cob(II)alamin; Carbamazepine; Carbamazepine Glucuronide; Cadmium; CD6168; CD6168 Glucuronide; cellobiose; L-cysteinylglycine; Chloramphenicol; Chloramphenicol 3-Glucuronide; Choline; Cholate; Citrate; Chloride; Celecoxib; Carboxycelecoxib; Carboxycelecoxib Glucuronide; Celecoxib Glucuronide; Clopidogrel Carboxylic Acid; Clopidogrel Acyl-Beta-D-Glucuronide; Carbon dioxide; Co2+; L-Carnitine; cerivastatin-M1; cerivastatin-M23; cytosine; crotonobetaine; Cu2+; cerivastatin-M1-glucuronide; cerivastatin-M23-glucuronide; Cyanate; Cytidine; Clonazepam; Deaminated Amiodarone (M5); Deaminated Amiodarone Glucuronide (M14); 2-deoxyadenosine; Diclofenac; Diclofenac Acyl Glucuronide; deoxycholic acid; Deoxycytidine; Di-N-Desethylamiodarone (DDEA); Di-N-Desethylamiodarone Glucuronide Conjugate (DDEA_Glc); Desmethylastemizole; Desmethylastemozole Glucuronide; Gemcitabine; 2,2-Difluorodeoxyuridine; glycochenodeoxycholate; Deoxyguanosine; 5,6-Dihydro-5-fluorouracil; 2,3-dihydroxicinnamic acid; 3-(2,3-Dihydroxyphenyl)propanoate; Digoxin; Digoxin 16-Glucuronide; Deoxyinosine; Deleobuvir; Deleobuvir Glucuronide; Dimethylamine; Dimethyl sulfide; Dimethyl sulfoxide; 5-O-Desmethyl Donepezil; 6-O-Desmethyldonepezil; Donepezil Metabolite M11; Donepezil Metabolite M12; Donepezil Metabolite M13; Donepezil Metabolite M14; Donepezil Metabolite M9; Etravarine Dihydroxylated (M4, M5, M6); Etravarine Dihydroxylated Glucuronide; Dihydroxyvoriconazole; Dihydroxyvoriconazole Glucuronide; Dopamine; 2-deoxy-D-ribose; Deoxyuridine; Dextrorphan; Dextrorphan O-Glucuronide; Efavirenz; Efavirenz Glucuronide; Eltrombopag; Eltrombopag Glucuronide (M2); Eltrombopag M3 (Glucuronide Conjugate); Eltrombopag M4 (Glucuronide Conjugate); Estradiol c; 17beta-estradiol 3-glucosiduronic acid; Estriol c; 16-Glucuronide-estriol; Estrone cytosol; estrone 3-glucosiduronic acid; Ethanolamine; ethanesulfonate; Ethanol; Ezetimibe; Ezetimibe Glucuronide; formaldehyde; 5-Fluorocytosine; Fe2+; Fe3+; Ferrichrome; Folate; Formate; D-Fructose; D-Fructuronate; L-Fucose 1-phosphate; Fumarate; fluvastatin; fluvstatin-glucuronide; des-isopropyl-dihydro-fluvastatin-tetranor; des-isopropyl-dihydro-fluvastatin-tetranor-glucuronide; D-Glucose 6-phosphate; D-Galactose; D-Galactarate; D-Galactonate; galactitol; D-Galacturonate; D-Glucosamine; gamma-butyrobetaine; glycocholate; glucuronide-conjugate of 3-methoxy-acetaminophen; D-glucose; D-gluconate; D-glucarate(2-); D-glucuronate; L-glutamine; Galantamine; Galantamine Glucuronide; L-glutamate; Glycine; Glycyl-L-asparagine; Glycyl-L-aspartate; glycine betaine; Glycerol; Glycerol 3-phosphate; glycolate.

Boundary reactions, extracellular space, both ways: Gly-Cys; Glycyl-L-glutamine; Glycyl-L-glutamate; Glycylleucine; Glycyl-L-methionine; Glycylphenylalanine; Glycylproline; Glycyl-L-tyrosine; Gemfibrozil; Gemfibrozil 1-O-Beta-Glucuronide; Gemfibrozil M1 (4-Ring Hydroxylated Metabolite); Gemfibrozil M2 (Benzyl Alcohol Metabolite); Gemfibrozil M3 (Benzoic Acid Metabolite); M3 Glucuronide; M2 Glucuronide; M1 Glucuronide; Guanosine; glucuronide-thiomethyl-acetaminophen conjugate; proton; Hydrogen; Water; Hexadecanoate (n-C16:0); hexanesulfonate; Hg2+; L-histidine; Hesperetin; Hesperetin 3,7-Diglucuronide; Hesperetin 3-O-Glucuronide (Aglycone Of Hesperidin); Hesperetin 3-O-Sulfate; Hesperetin 3-O-Glucuronide 7-Sulfate; Hesperetin 7-O-Glucuronide (Aglycone Of Hesperidin); Hesperetin 7-O-Sulfate; Hesperetin 7-O-Glucuronide 3-Sulfate; Hypoxanthine; ibuprofen-S; ibuprofen acyl glucuronide; L-Idonate; L-isoleucine; Indomethacin; Indomethacin Glucuronide; indole-3-acetate; Indole; Inosine; Indinavir; Indanyl Glucuronide M1; Isethionic acid; Isoniazid; Isosorbide 5-Mononitrate; Isosorbide 5-Mononitrate 2-Beta-D-Glucuronide; potassium; Ketoprofen (2-(3-Benzoylphenyl)Propionic Acid); Ketoprofen Glucuronide; D-lactate; L-lactate; Lactulose; Lactose; L-leucine; Losartan-E3174/ losartan-M6; Losartan; Losartan-N1-glucuronide; Losartan-M4 (glucuronide derivative); Losartan-N2-glucuronide / Losartan-M7; L-lysine; L-malate; Maltose; Maltohexaose; maltotriose; D-Mannose; D-Mannose 6-phosphate; mannotriose (beta-1,4); Midazolam; Midazolam Glucuronide; Midazolam-Glucuronide; Melibiose; methanol; D-Methionine; L-methionine; L-methionyl-L-alanine; L-methionine-R-sulfoxide; L-Methionine Sulfoxide; magnesium; Misonidazole; Misonidazole Glucuronide; Mn2+; D-Mannitol; 3-(n-Morpholino)Propanesulfonic Acid; Menaquinone 7; Menaquinone 8; Morphine; Morphine 3-Glucuronide; Morphine 6-Glucuronide; methanesulfonate; Metronidazole; Metronidazole Beta-D-Glucuronide; Sodium; Nicotinate; Nicotinamide; Nitrosochloramphenicol; Ammonium; NMN; Nitrite; Nitrate; Nisoldipine (M5); Nisoldipine (M5) Glucuronide; Norverapamil; Norverapamil Glucuronide; Nitrazepam, Benzalin, Neozepam; O2; octadecanoate (n-C18:0); O-Desmethylepigalantamine; O-Desmethylepigalantamine Glucuronide; O-Desmethylgalantamine; O-Desmethylgalantamine Glucuronide; Etravarine Monohydroxylated (M1, M2, M3); Etravarine Monohydroxylated Glucuronide (M7); P-Hydroxyphenobarbital; Phenobarbital O-Glucuronide; Ornithine; oxalate(2-); phenylacetate; Lead; p-Cresol; L-phenylalanine; Protoheme; p-hydroxyphenylpropionic acid; 3-(3-Hydroxyphenyl)Propionate Glucuronide; Phenacetin Glucuronide; hydrogenphosphate; Pimelate; (R)-Pantothenate; Propionate; Diphosphate; Phenylpropanoate; L-proline; Probenecid; Probenecid Acyl Beta-D-Glucuronide; Prontosil; Prontosil Glucuronide; Propranolol; Propranolol Glucuronide; Paroxetine Mi; Paroxetine Mii; Paroxetine Mii Glucuronide; Paroxetine Mi Glucuronide; Putrescine; pitavastatin; pitavastatin-glucuronide; pravastatin; pravastatin glucuronide; Pyridoxamine.

Boundary reactions, extracellular space, both ways: Pyridoxal; Pyridoxine; R406; Lactam N-Glucuronide Of R406; R529; Glucuronide R529; R788 (Fostamatinib); Regorafenib; regorafenib-N-ß-glucuronide; Repaglinide; Repaglinide Acyl-Beta-D-Glucuronide; D-ribose; Riboflavin; L-Rhamnose; SKF 104557 (N-Despropyl Ropinirole); SKF 104557 Carbamyl Glucuronide; SKF 96990; SKF 96990 Glucuronide; Hydroxy Ropinirole; SKF 89124 Glucuronide; rosuvastatin; rosuvastatin-glucuronide; Salicin; Sb-611855 (Intermediate Of M3); Sb_Y (Intermediate Of M4); D-glucitol; SCH 488128; SCH 57871; SCH 57871 Glucuronide; selenate; selenite; D-serine; L-serine; Nw 1689 (N-Dealkylated Safinamide); Nw 1689 Acyl Glucuronide; Sulfathiazole; Sulfathiazole Glucuronide; Siroheme; simvastatin-acyl-glucuronide; 2-Sulfamoylacetylphenol; 2-Sulfamoylacetylphenol Glucuronide; simvastatin dihydroxy acid form; SN-38; SN38 glucuronide; sulfate; Spermidine; Sulfinpyrazone; Sulfinpyrazone Glucuronide; Sulfinpyrazone Sulfone; Sulfinpyrazone Sulfone Glucuronide; Sitagliptin; Sitagliptin M3 (Ether Glucuronide Conjugate Of A Hydroxylated Derivative); Sitagliptin M4 (N-Carbomyl Glucuronide Conjugate); Stachyose; Succinate; Sucrose; sulfoacetate; D-Tagaturonate; N-(2-Methyl-3-Chlorophenyl)-Anthranilic Acid; Taurine; taurocholate; taurochenodeoxycholate; Taurodeoxycholic acid; Troglitazone; Troglitazone Glucuronide; 5,6,7,8-Tetrahydrofolate; Thiamin; L-threonine; thiomethyl-sulphoxide-conjugate-acetaminophen; Thymidine; Tolfenamic Acid; Tolfenamic Acid 1A; Tolfenamic Acid 1B; Tolfenamic Acid 1X; Tolfenamic Acid 2; Tolfenamic Acid 2A; Tolfenamic Acid 3; Tolfenamic Acid 4; N-(2-Hydroxymethyl-3-Chlorophenyl)-Anthranilic Acid; N-(2-Hydroxymethyl-3-Chloro-4-Hydroxyphenyl)-Anthranilic Acid; N-(2-Formyl-3-Chlorophenyl) Anthranilic Acid; N-(2-Methyl-3- Chloro-4-Hydroxyphenyl)-Anthranilic Acid; Tolfenamic Acid M4A; N-(2-Methyl-3-Chloro-5-Hydroxyphenyl)-Anthranilic Acid; Tolfenamic Acid M5A; Tolfenamic Acid M5B; N-(2-Carboxy-3-Chlorophenyl)-Anthranilic Acid; N-(2-Methyl-3-Chloro-4-Metoxyphenyl)-Anthranilic Acid; Telmisartan; Telmisartan Glucuronide; trimethylamine; thiomethyl-conjugate-acetaminophen; Trimethylamine N-oxide; Tolcapone; Tolcapone N-Acetyl Amino Metabolite; Tolcapone N-Acetyl Amino Glucuronide; Tolcapone Amine Derivative; Tolcapone Amine Glucuronide; Tolcapone 3-Beta-D-Glucuronide; Tempol 1-O-Glucuronide And 4-O-Glucoside; Tempol 4-O-Glucoside; Tempol 4-O-Glucuronide; Tempol Hydroxylamine; Trehalose; L-tryptophan; thiomethyl-sulphoxide-acetaminophen-glucuronide; thiosulfate(2-); tetradecanoate (n-C14:0); L-tyrosine; uracil; Uridine; L-valine; Xanthine; xanthosine; aldehydo-D-xylose; Zinc.